One subsystem of EMBL GEMs Ruminococcus champanellensis 18P13 JCM 17042 type strain 18P13, a genome-scale metabolic model of Ruminococcus champanellensis 18P13 JCM 17042 type strain 18P13: 4 reactions and 4 genes.
The model file names no subsystems; reactions are grouped by the subsystem or pathway that their identifiers have in BiGG, VMH, KEGG or MetaCyc, so a group may be only a fragment of its pathway.

reaction | equation | compartment | EC | gene rule | PMID
Adenylate kinase (Inorganic triphosphate) | AMP + Inorganic triphosphate <=> ADP + Diphosphate | cytosol | 2.7.4.3 | RUM_RS07235 | -
CMP deaminase | CMP + H+ + H2O => Ammonium + UMP | cytosol | 3.5.4.12 | RUM_RS03010 | -
CTP synthase  NH3 | ATP + Ammonium + UTP => ADP + CTP + 2 H+ + Phosphate | cytosol | 6.3.4.2 | RUM_RS06970 | -
5-Methylcytosine aminohydrolase | H+ + H2O + 5-Methylcytosine <=> Ammonium + Thymine | cytosol | 3.5.4.1 | tadA | -

Subsystem: Nucleotide Metabolism